Glycerophospholipid metabolism in Solobacterium moorei DSM 22971
Subsystem of EMBL GEMs Solobacterium moorei DSM 22971, a genome-scale metabolic model of Solobacterium moorei DSM 22971. It holds 23 reactions and 5 genes.
The model file names no subsystems; reactions are grouped by the subsystem or pathway that their identifiers have in BiGG, VMH, KEGG or MetaCyc, so a group may be only a fragment of its pathway.

reaction | equation | compartment | EC | gene rule | PMID
2-acyl-glycerophospho-ethanolamine acyltransferase (n-C12:0) | 2-Acyl-sn-glycero-3-phosphoethanolamine (n-C12:0) + ATP + Dodecanoate (n-C12:0) -> AMP + Phosphatidylethanolamine (didodecanoyl, n-C12:0) + Diphosphate | cytosol | - | - | -
2-acyl-glycerophospho-ethanolamine acyltransferase (n-C14:0) | 2-Acyl-sn-glycero-3-phosphoethanolamine (n-C14:0) + ATP + Tetradecanoate (n-C14:0) -> AMP + Phosphatidylethanolamine (ditetradecanoyl, n-C14:0) + Diphosphate | cytosol | - | - | -
2-acyl-glycerophospho-ethanolamine acyltransferase (n-C14:1) | 2-Acyl-sn-glycero-3-phosphoethanolamine (n-C14:1) + ATP + Tetradecenoate (n-C14:1) -> AMP + Phosphatidylethanolamine (ditetradec-7-enoyl, n-C14:1) + Diphosphate | cytosol | - | - | -
2-acyl-glycerophospho-ethanolamine acyltransferase (n-C16:0) | 2-Acyl-sn-glycero-3-phosphoethanolamine (n-C16:0) + ATP + Hexadecanoate (n-C16:0) -> AMP + Phosphatidylethanolamine (dihexadecanoyl, n-C16:0) + Diphosphate | cytosol | 2.3.1.40 | - | -
2-acyl-glycerophospho-ethanolamine acyltransferase (n-C16:1) | 2-Acyl-sn-glycero-3-phosphoethanolamine (n-C16:1) + ATP + Hexadecenoate (n-C16:1) -> AMP + Phosphatidylethanolamine (dihexadec-9enoyl, n-C16:1) + Diphosphate | cytosol | - | - | -
2-acyl-glycerophospho-ethanolamine acyltransferase (n-C18:0) | 2-Acyl-sn-glycero-3-phosphoethanolamine (n-C18:0) + ATP + Octadecanoate (n-C18:0) -> AMP + Phosphatidylethanolamine (dioctadecanoyl, n-C18:0) + Diphosphate | cytosol | 2.3.1.40 | - | -
2-acyl-glycerophospho-ethanolamine acyltransferase (n-C18:1) | 2-Acyl-sn-glycero-3-phosphoethanolamine (n-C18:1) + ATP + Octadecenoate (n-C18:1) -> AMP + Phosphatidylethanolamine (dioctadec-11-enoyl, n-C18:1) + Diphosphate | cytosol | - | - | -
2-acyl-glycerophospho-glycerol acyltransferase (n-C16:0) | 2-Acyl-sn-glycero-3-phosphoglycerol (n-C16:0) + ATP + Hexadecanoate (n-C16:0) -> AMP + Phosphatidylglycerol (dihexadecanoyl, n-C16:0) + Diphosphate | cytosol | - | - | -
Diacylglycerol kinase (n-C16:0) | 1,2-Diacyl-sn-glycerol (dihexadecanoyl, n-C16:0) + ATP -> ADP + H+ + 1,2-dihexadecanoyl-sn-glycerol 3-phosphate | cytosol | 2.7.1.107 | - | -
CDP-diacylglycerol synthetase (n-C16:0) | CTP + H+ + 1,2-dihexadecanoyl-sn-glycerol 3-phosphate -> CDP-1,2-dihexadecanoylglycerol + Diphosphate | cytosol | 2.7.7.41 | RGT18_RS07030 [WP_028077290_1] or WP_081659508.1 | -
CDP-Diacylglycerol pyrophostatase (n-C16:0) | CDP-1,2-dihexadecanoylglycerol + H2O -> CMP + 2 H+ + 1,2-dihexadecanoyl-sn-glycerol 3-phosphate | cytosol | 3.6.1.26 | - | -
Glycerophosphodiester phosphodiesterase (Glycerophosphoethanolamine) | Sn-Glycero-3-phosphoethanolamine + H2O -> Ethanolamine + Glycerol 3-phosphate + H+ | cytosol | 3.1.4.46 | RGT18_RS11905 [WP_028078200_1] or RGT18_RS10865 [WP_051241048_1] | -
Glycerol-3-phosphate dehydrogenase (NAD) | Glycerol 3-phosphate + Nicotinamide adenine dinucleotide <-> Dihydroxyacetone phosphate + H+ + Nicotinamide adenine dinucleotide - reduced | cytosol | 1.1.1.94 | RGT18_RS06055 [WP_006525815_1] | -
Glycerophosphodiester phosphodiesterase (Glycerophosphoglycerol) | Glycerophosphoglycerol + H2O -> Glycerol + Glycerol 3-phosphate + H+ | cytosol | 3.1.4.46 | RGT18_RS10865 [WP_051241048_1] | -
Phosphatidate phosphatase (periplasmic, n-C16:0) | H2O + 1,2-dihexadecanoyl-sn-glycerol 3-phosphate -> 1,2-Diacyl-sn-glycerol (dihexadecanoyl, n-C16:0) + Phosphate | periplasm | 3.1.3.4 | - | -
Phospholipase A1 (phosphatidylethanolamine, n-C12:0) (periplasm) | H2O + Phosphatidylethanolamine (didodecanoyl, n-C12:0) -> 2-Acyl-sn-glycero-3-phosphoethanolamine (n-C12:0) + Dodecanoate (n-C12:0) + H+ | periplasm | - | - | -
Phospholipase A1 (phosphatidylethanolamine, n-C14:0) (periplasm) | H2O + Phosphatidylethanolamine (ditetradecanoyl, n-C14:0) -> 2-Acyl-sn-glycero-3-phosphoethanolamine (n-C14:0) + H+ + Tetradecanoate (n-C14:0) | periplasm | - | - | -
Phospholipase A1 (phosphatidylethanolamine, n-C14:1) (periplasm) | H2O + Phosphatidylethanolamine (ditetradec-7-enoyl, n-C14:1) -> 2-Acyl-sn-glycero-3-phosphoethanolamine (n-C14:1) + H+ + Tetradecenoate (n-C14:1) | periplasm | - | - | -
Phospholipase A1 (phosphatidylethanolamine, n-C16:0) (periplasm) | H2O + Phosphatidylethanolamine (dihexadecanoyl, n-C16:0) -> 2-Acyl-sn-glycero-3-phosphoethanolamine (n-C16:0) + H+ + Hexadecanoate (n-C16:0) | periplasm | 3.1.1.32 | - | -
Phospholipase A1 (phosphatidylethanolamine, n-C16:1) (periplasm) | H2O + Phosphatidylethanolamine (dihexadec-9enoyl, n-C16:1) -> 2-Acyl-sn-glycero-3-phosphoethanolamine (n-C16:1) + H+ + Hexadecenoate (n-C16:1) | periplasm | - | - | -
Phospholipase A1 (phosphatidylethanolamine, n-C18:0) (periplasm) | H2O + Phosphatidylethanolamine (dioctadecanoyl, n-C18:0) -> 2-Acyl-sn-glycero-3-phosphoethanolamine (n-C18:0) + H+ + Octadecanoate (n-C18:0) | periplasm | 3.1.1.32 | - | -
Phospholipase A1 (phosphatidylethanolamine, n-C18:1) (periplasm) | H2O + Phosphatidylethanolamine (dioctadec-11-enoyl, n-C18:1) -> 2-Acyl-sn-glycero-3-phosphoethanolamine (n-C18:1) + H+ + Octadecenoate (n-C18:1) | periplasm | - | - | -
Phospholipase A1 (phosphatidylglycerol, n-C16:0) (periplasm) | H2O + Phosphatidylglycerol (dihexadecanoyl, n-C16:0) -> 2-Acyl-sn-glycero-3-phosphoglycerol (n-C16:0) + H+ + Hexadecanoate (n-C16:0) | periplasm | - | - | -

Genes: RGT18_RS07030, WP_081659508.1, RGT18_RS06055, RGT18_RS11905, RGT18_RS10865